L-asparagine biosynthesis III (tRNA-dependent) in an organism or community that the file does not name
Subsystem of NM10 (wtscott31/megasphaera-mjr8396c-gem), a genome-scale metabolic model of an organism or community that the file does not name. It holds 7 reactions and 7 genes.

1. L-Glutamine amidohydrolase (rxn00189_c0), EC 3.5.1.38, 3.5.1.1
   H2O + L-Glutamine → NH3 + L-Glutamate  (cytosol)
   Genes: APHY01000038_1_23
   KEGG R00256; MetaNetX MNXR100030

2. D-Glutamine amidohydrolase (rxn01153_c0), EC 3.5.1.38, 3.5.1.1
   H2O + D-Glutamine → NH3 + D-Glutamate  (cytosol)
   Genes: APHY01000038_1_23
   KEGG R01579; MetaNetX MNXR107063

3. L-Asparagine amidohydrolase (rxn00342_c0), EC 3.5.1.38, 3.5.1.1
   H2O + L-Asparagine → NH3 + L-Aspartate  (cytosol)
   Genes: APHY01000038_1_23
   KEGG R00485; MetaNetX MNXR96056

4. L-Aspartate ammonia-lyase (rxn00347_c0), EC 4.3.1.1
   L-Aspartate → NH3 + Fumarate  (cytosol)
   Genes: APHY01000021_1_15 or APHY01000038_1_23 or APHY01000042_1_17 or APHY01000058_1_11
   KEGG R00490; MetaNetX MNXR96099

5. L-Aspartate:tRNAAsn ligase (AMP-forming) (rxn06433_c0), EC 6.1.1.23
   ATP + L-Aspartate + tRNA(Asn) → H+ + AMP + PPi + Asp-tRNA(Asn)  (cytosol)
   Genes: APHY01000035_1_23
   KEGG R03647; MetaNetX MNXR96102

6. asparaginyl-tRNA synthase (glutamine-hydrolysing) (rxn90115_c0), EC 6.3.5.6
   2 H2O + ATP + L-Glutamine + Asp-tRNA(Asn) → 2 H+ + ADP + Phosphate + L-Glutamate + L-Asparagine + tRNA(Asn)  (cytosol)
   Genes: APHY01000007_1_2 and APHY01000007_1_3

7. L-Aspartate:tRNA(Asp) ligase (AMP-forming) (rxn06936_c0), EC 6.1.1.23
   ATP + L-Aspartate + tRNA(Asp) ⇌ H+ + AMP + PPi + L-Aspartyl-tRNA(Asp)  (cytosol)
   Genes: APHY01000035_1_23
   KEGG R05577; MetaNetX MNXR96101